Vitamin B6 metabolism - Mycobacteroides abscessus subsp. massiliense GO 06
KEGG pathway mmv00750
Organism: Mycobacteroides abscessus subsp. massiliense GO 06 (Prokaryotes > Bacteria > Actinomycetota > Mycobacteroides)
Genes are placed on KEGG's reference pathway by orthology. The organism may not use every step.
Class: Metabolism > Metabolism of cofactors and vitamins

## Reactions
* 2-Oxo-3-hydroxy-4-phosphobutanoate <=> O-Phospho-4-hydroxy-L-threonine. O-Phospho-4-hydroxy-L-threonine + 2-Oxoglutarate <=> 2-Oxo-3-hydroxy-4-phosphobutanoate + L-Glutamate (R05085, EC 2.6.1.52). Catalysed by phosphoserine aminotransferase: MYCMA_0481.
* Pyridoxine phosphate => Pyridoxal phosphate. Pyridoxine phosphate + Oxygen <=> Hydrogen peroxide + Pyridoxal phosphate (R00278, EC 1.4.3.5). Catalysed by pyridoxamine 5'-phosphate oxidase: MYCMA_0486, MYCMA_05385.
* D-Ribose 5-phosphate + D-Glyceraldehyde 3-phosphate + L-Glutamine => Pyridoxal phosphate. D-Ribose 5-phosphate + D-Glyceraldehyde 3-phosphate + L-Glutamine <=> Pyridoxal phosphate + L-Glutamate + 3 H2O + Orthophosphate (R10089, EC 4.3.3.6). Catalysed by pyridoxal 5'-phosphate synthase pdxS subunit: MYCMA_1601; pyridoxal 5'-phosphate synthase pdxT subunit: MYCMA_1599.
* O-Phospho-4-hydroxy-L-threonine => 4-Hydroxy-L-threonine. O-Phospho-4-hydroxy-L-threonine + H2O <=> 4-Hydroxy-L-threonine + Orthophosphate (R05086, EC 4.2.3.1). Catalysed by threonine synthase: MYCMA_0766.
* Pyridoxine <=> Pyridoxal. Pyridoxine + Oxygen <=> Pyridoxal + Hydrogen peroxide (R01711, EC 1.4.3.5). Catalysed by pyridoxamine 5'-phosphate oxidase: MYCMA_0486, MYCMA_05385.
* Pyridoxamine phosphate => Pyridoxal phosphate. Pyridoxamine phosphate + H2O + Oxygen <=> Pyridoxal phosphate + Ammonia + Hydrogen peroxide (R00277, EC 1.4.3.5). Catalysed by pyridoxamine 5'-phosphate oxidase: MYCMA_0486, MYCMA_05385.
* Pyridoxamine <=> Pyridoxal. Pyridoxamine + H2O + Oxygen <=> Pyridoxal + Ammonia + Hydrogen peroxide (R01710, EC 1.4.3.5). Catalysed by pyridoxamine 5'-phosphate oxidase: MYCMA_0486, MYCMA_05385.

## Modules complete in this genome
* Pyridoxal phosphate biosynthesis, R5P + glyceraldehyde-3P + glutamine => pyridoxal-P (M00916)
